Organism: Saccharomyces cerevisiae S288C
Source: YMDB

Reactions of these enzymes among the pathway's metabolites:
1. PA(16:1(11Z)/16:1(9Z)) + Hydrogen Ion + Cytidine triphosphate => Pyrophosphate + CDP-DG(16:1(11Z)/16:1(9Z)); enzyme: Phosphatidate cytidylyltransferase (CDS1), Phosphatidate cytidylyltransferase, mitochondrial (TAM41)
2. CDP-DG(16:1(11Z)/16:1(9Z)) + Glycerol 3-phosphate => PGP(16:1(11Z)/16:1(9Z)) + Hydrogen Ion + Cytidine monophosphate; enzyme: CDP-diacylglycerol--glycerol-3-phosphate 3-phosphatidyltransferase (PGS1)
3. PGP(16:1(11Z)/16:1(9Z)) + Water => Phosphate + PG(16:1(11Z)/16:1(9Z)); enzyme: Phosphatidylglycerophosphatase GEP4, mitochondrial (GEP4)
4. PG(16:1(11Z)/16:1(9Z)) + CDP-DG(16:1(11Z)/22:1(9Z)) => Cytidine monophosphate + Hydrogen Ion + CL(16:1(11Z)/16:1(9Z)/16:1(11Z)/22:1(9Z)); enzyme: Cardiolipin synthase (CRD1)
5. CL(16:1(11Z)/16:1(9Z)/16:1(11Z)/22:1(9Z)) => 1-MLCL(0:0/16:0/16:0/16:0); enzyme: Cld1p (N1P9W4)
6. 2-MLCL(16:0/16:0/16:0/0:0) => CL(16:1(11Z)/16:1(9Z)/16:1(11Z)/22:1(9Z)); enzyme: Taz1p (N1NWI7)

Proteins:
Probable 1-acyl-sn-glycerol-3-phosphate acyltransferase (SLC1, YDL052C, P33333); Glycerol-3-phosphate O-acyltransferase 1 (GPT1, YBL011W, P32784); Glycerol-3-phosphate O-acyltransferase 2 (GPT2, YKR067W, P36148); Lysophospholipid acyltransferase (ALE1, YOR175C, Q08548); CDP-diacylglycerol--glycerol-3-phosphate 3-phosphatidyltransferase (PGS1, YCL004W, P25578); Phosphatidate cytidylyltransferase (CDS1, YBR029C, P38221); Cardiolipin synthase (CRD1, YDL142C, Q07560); Lipase 5 (TGL5, YOR081C, Q12043); Lipase 4 (TGL4, YKR089C, P36165); Phosphatidylglycerophosphatase GEP4, mitochondrial (GEP4, YHR100C, P38812); Taz1p (N1NWI7); Cld1p (N1P9W4); Mitochondrial distribution and morphology protein 35 (MDM35, YKL053C-A, O60200); Mitochondrial distribution and morphology protein 10 (MDM10, YAL010C, P18409); Maintenance of mitochondrial morphology protein 1 (MMM1, YLL006W, P41800); Mitochondrial distribution and morphology protein 34 (MDM34, YGL219C, P53083); Phosphatidate cytidylyltransferase, mitochondrial (TAM41, YGR046W, P53230); Protein UPS1, mitochondrial (UPS1, YLR193C, Q05776); Lysophosphatidic acid:oleoyl-CoA acyltransferase 1 (LOA1, YPR139C, Q06508); Mitochondrial distribution and morphology protein 12 (MDM12, YOL009C, Q92328)

Metabolites:
Coenzyme A; Glycerol 3-phosphate; Pyrophosphate; LPA(16:0/0:0); Cytidine triphosphate; Palmityl-CoA; Dihydroxyacetone phosphate; Cytidine monophosphate; NADPH; NADP; hexadec-2-enoyl-CoA; palmitoyl-CoA; hydron; water; phosphate; PA(16:0/16:1(9Z)); CL(16:1(11Z)/16:1(9Z)/16:1(11Z)/22:1(9Z)); 1-MLCL(0:0/16:0/16:0/16:0); 2-MLCL(16:0/16:0/16:0/0:0); CDP-DG(16:1(11Z)/16:1(9Z)); CDP-DG(16:1(11Z)/22:1(9Z)); PA(16:1(11Z)/16:1(9Z)); PGP(16:1(11Z)/16:1(9Z)); PG(16:1(11Z)/16:1(9Z)); Glycerone phosphate

Pathway: Cardiolipin Biosynthesis CL(16:1(11Z)/16:1(9Z)/16:1(11Z)/22:1(9Z)) (PW012690)